One subsystem of CP053697 (sDiegoMart/coralme), a genome-scale metabolic model of an organism or community that the file does not name: 18 reactions and 13 genes.
The model file names no subsystems; reactions are grouped by the subsystem or pathway that their identifiers have in BiGG, VMH, KEGG or MetaCyc, so a group may be only a fragment of its pathway.

reaction | equation | compartment | EC | gene rule | PMID
3-hydroxyisobutyryl-CoA hydrolase | H2O + (S)-3-Hydroxyisobutyryl-CoA -> H+ + CoA + 3-Hydroxy-2-methylpropanoate | cytosol | 3.1.2.4 | - | -
3-hydroxyisobutyrate dehydrogenase | NAD+ + 3-Hydroxy-2-methylpropanoate -> H+ + NADH + (S)-Methylmalonate semialdehyde | cytosol | 1.1.1.35, 1.1.1.31, 1.1.1.387 | G_PA14_18140 [HNE05_11165] or G_PA14_18140 [HNE05_11165] | -
Acetolactate synthase | H+ + 2 Pyruvate -> CO2 + (S)-2-Acetolactate | cytosol | 2.2.1.6 | G_PA14_62150 [HNE05_02420] and G_PA14_62160 [HNE05_02415] | -
Ketol-acid reductoisomerase (2,3-dihydroxy-3-methylbutanoate) | NADP+ + (R)-2,3-Dihydroxy-3-methylbutanoate <-> H+ + NADPH + (S)-2-Acetolactate | cytosol | 1.1.1.383, 1.1.1.86 | G_PA14_62130 [HNE05_02425] | -
Acyl CoA dehydrogenase  isobutyryl CoA | O2 + 2 Isobutyryl-CoA -> 2 H2O + 2 2-Methylprop-2-enoyl-CoA | cytosol | 1.3.99.2 | G_PA14_54630 [HNE05_11150] | -
Dihydroxy-acid dehydratase (2,3-dihydroxy-3-methylbutanoate) | (R)-2,3-Dihydroxy-3-methylbutanoate -> H2O + 3-Methyl-2-oxobutanoate | cytosol | 4.2.1.9 | G_PA14_04630 [HNE05_19235] | -
2-isopropylmalate synthase | H2O + 3-Methyl-2-oxobutanoate + Acetyl-CoA -> H+ + CoA + 3-Carboxy-3-hydroxy-4-methylpentanoate | cytosol | 2.3.3.13 | G_PA14_15030 [HNE05_13540] | -
2-isopropylmalate hydratase | H2O + 2-Isopropylmaleate <-> 3-Carboxy-3-hydroxy-4-methylpentanoate | cytosol | 4.2.1.33, 4.2.1.35 | G_PA14_23750 [HNE05_10340] and G_PA14_23760 [HNE05_10335] | -
Valine transaminase | 2-Oxoglutarate + L-Valine <-> L-Glutamate + 3-Methyl-2-oxobutanoate | cytosol | 2.6.1.42, 2.6.1.6 | G_PA14_66260 [HNE05_15420] | -
Isoleucine transaminase | 2-Oxoglutarate + L-Isoleucine <-> L-Glutamate + (S)-3-Methyl-2-oxopentanoate | cytosol | 2.6.1.42 | G_PA14_66260 [HNE05_15420] | -
Leucine transaminase (irreversible) | L-Glutamate + 4-Methyl-2-oxopentanoate -> 2-Oxoglutarate + L-Leucine | cytosol | 2.6.1.42, 2.6.1.6, 2.6.1.67 | G_PA14_66260 [HNE05_15420] | -
3-isopropylmalate dehydrogenase | NAD+ + 3-Carboxy-2-hydroxy-4-methylpentanoate -> H+ + NADH + 3-Carboxy-4-methyl-2-oxopentanoate | cytosol | 1.1.1.85 | G_PA14_23790 [HNE05_10330] | -
2-Oxo-4-methyl-3-carboxypentanoate decarboxylation | H+ + 3-Carboxy-4-methyl-2-oxopentanoate -> CO2 + 4-Methyl-2-oxopentanoate | cytosol | 1.1.1.85 | G_PA_s0001 [PA_s0001] | -
3-isopropylmalate dehydratase | 3-Carboxy-2-hydroxy-4-methylpentanoate <-> H2O + 2-Isopropylmaleate | cytosol | 4.2.1.33, 4.2.1.35 | G_PA14_23750 [HNE05_10340] and G_PA14_23760 [HNE05_10335] | -
L-threonine deaminase | L-Threonine -> Ammonium + 2-Oxobutanoate | cytosol | 4.3.1.19 | G_PA14_04320 [HNE05_19105] or G_PA14_04320 [HNE05_19105] | -
2-aceto-2-hydroxybutanoate synthase | H+ + Pyruvate + 2-Oxobutanoate -> CO2 + (S)-2-Aceto-2-hydroxybutanoate | cytosol | 2.2.1.6 | G_PA14_62150 [HNE05_02420] and G_PA14_62160 [HNE05_02415] | -
Ketol-acid reductoisomerase (2-Acetolactate) | H+ + NADPH + (S)-2-Aceto-2-hydroxybutanoate <-> NADP+ + (R)-2,3-Dihydroxy-3-methylpentanoate | cytosol | 1.1.1.86 | G_PA14_62130 [HNE05_02425] | -
Dihydroxy-acid dehydratase (2,3-dihydroxy-3-methylpentanoate) | (R)-2,3-Dihydroxy-3-methylpentanoate -> H2O + (S)-3-Methyl-2-oxopentanoate | cytosol | 4.2.1.9, 4.2.1.96 | G_PA14_04630 [HNE05_19235] | -

Subsystem: Valine, leucine, and isoleucine metabolism